ftinit_iMiceBrain_prerefined (BaloniLab/iMiceBrain): Beta-Alanine metabolism
Organism: Mus musculus
7 reactions and 15 genes.

1. 1,3-Diaminopropane:oxygen oxidoreductase (deaminating)
   Trimethylenediaminium + H2O + Oxygen => Beta-Aminopropion Aldehyde + Hydrogen Peroxide + Ammonium  (cytoplasm)
   Genes: Aoc3 or Aoc1 or Aoc2

2. Beta-Aminopropion aldehyde NAD+ oxidoreductase
   H2O + Beta-Aminopropion Aldehyde + NAD+ => 2 H+ + NADH + Beta-Alanine  (cytoplasm)
   Genes: Aldh1a2 or Aldh7a1 or Aldh1a1 or Aldh3a2 or Aldh9a1

3. L-Histidine:beta-alanine ligase (AMP-forming) Alanine and aspartate metabolism / Histidine metabolism / beta-Alanine metabolism EC:6.3.2.11
   ATP + Beta-Alanine + L-Histidine => H+ + AMP + Diphosphate + Carnosine  (cytoplasm)
   Genes: Carns1

4. Nalpha-(beta-alanyl)-L-histidine hydrolase IR
   H2O + Carnosine => Beta-Alanine + L-Histidine  (cytoplasm)
   Genes: Cndp1 or Cndp2

5. Aldehyde Dehydrogenase (NAD+)
   H2O + Beta-Aminopropion Aldehyde + NADP+ => 2 H+ + NADPH + Beta-Alanine  (cytoplasm)
   Genes: Aldh3a2 or Aldh2 or Aldh1b1 or Aldh9a1 or Aldh7a1

6. 3-Aminopropanoate:2-oxoglutarate aminotransferase (m), EC 2.6.1.19, 2.6.1.55
   2-Oxoglutarate + Beta-Alanine <=> L-Glutamate + 3-Oxopropanoate  (mitochondrion)
   Genes: Abat

7. Aspartate 1-decarboxylase, EC 4.1.1.11, 4.1.1.15
   H+ + L-Aspartate => CO2 + Beta-Alanine  (cytoplasm)
   Genes: Gad1

Genes: Aoc3, Aoc1, Aoc2, Abat, Aldh1a2, Aldh7a1, Aldh1a1, Aldh3a2, Aldh9a1, Cndp1, Cndp2, Carns1, Gad1, Aldh2, Aldh1b1